Cysteine Metabolism in an organism or community that the file does not name
Subsystem of SRR9275515.asm1 (Gibbons-Lab/2021_microbiome_course_data), a genome-scale metabolic model of an organism or community that the file does not name. It holds 13 reactions and 12 genes.
The model file names no subsystems; reactions are grouped by the subsystem or pathway that their identifiers have in BiGG, VMH, KEGG or MetaCyc, so a group may be only a fragment of its pathway.

1. 3-sulfino-alanine transaminase (irreversible), EC 2.6.1.1
   3-Sulfino-L-alanine + 2-Oxoglutarate + H+ ⇌ 3-Sulfinopyruvate + L-Glutamate  (cytosol)
   Genes: k141_28_8

2. Alanyl aminopeptidase (cys-gly), EC 3.4.11.1, 3.4.11.2, 3.4.11.23, 3.4.13.-, 3.4.13.18
   Cys Gly + H2O → L-Cysteine + Glycine  (cytosol)
   Genes: k141_27_149 or k141_32_6

3. Cysteine Desulfhydrase, EC 4.4.1.1, 4.4.1.28, 4.4.1.8
   L-Cysteine + H2O → Hydrogen sulfide + Ammonium + Pyruvate  (cytosol)
   Genes: k141_26_118 or k141_26_136 or k141_29_20

4. Cysteine synthase, EC 2.5.1.47, 2.5.1.65
   O-Acetyl-L-serine + Hydrogen sulfide → Acetate + L-Cysteine + H+  (cytosol)
   Genes: k141_26_137 or k141_26_26

5. Cysteine desulfurase
   L-Cysteine ⇌ L-Alanine + Sulfur  (cytosol)
   Genes: k141_12_61

6. Cysteine transaminase, EC 2.6.1.1, 2.6.1.3
   2-Oxoglutarate + L-Cysteine → L-Glutamate + Mercaptopyruvate  (cytosol)
   Genes: k141_27_316 or k141_28_8

7. Cysteine synthase, EC 2.5.1.47, 2.5.1.65
   O-Acetyl-L-serine + Hydrogen sulfide → Acetate + L-Cysteine + H+  (cytosol)
   Genes: k141_26_137

8. ASPA2
   3-Sulfino-L-alanine + 2-Oxoglutarate + H+ → 3-Sulfinopyruvate + L-Glutamate  (cytosol)
   Genes: k141_28_8

9. Phosphoadenylyl-sulfate reductase (thioredoxin), EC 1.8.4.8
   3'-Phosphoadenylyl sulfate + Reduced thioredoxin → 2 H+ + Adenosine 3',5'-bisphosphate + Sulfite + Oxidized thioredoxin  (cytosol)
   Genes: k141_32_61

10. Serine O-acetyltransferase, EC 2.3.1.30
   Acetyl-CoA + L-Serine ⇌ O-Acetyl-L-serine + CoA  (cytosol)
   Genes: k141_27_105

11. Cysteine synthase  Thiosulfate, EC 2.5.1.47, 2.5.1.49, 4.2.99.8
   O-Acetyl-L-serine + Reduced thioredoxin + Thiosulfate → Acetate + L-Cysteine + H+ + Sulfite + Oxidized thioredoxin  (cytosol)
   Genes: k141_26_137 or k141_26_26

12. O-acetyl-L-serine sulfhydrylase, EC 2.5.1.47
   O-Acetyl-L-serine + Thiosulfate → Acetate + S-Sulfo-L-cysteine  (cytosol)
   Genes: k141_26_118 or k141_26_137

13. S-sulfo-L-cysteine sulfite lyase
   2 Reduced glutathione + S-Sulfo-L-cysteine → L-Cysteine + Oxidized glutathione + H+ + Sulfite  (cytosol)